# Cardiolipin Biosynthesis CL(a-13:0/a-17:0/i-16:0/a-13:0)[rac] (SMP0418865)

Organism: Mus musculus
Category: Metabolite Pathway / Metabolic

## Description
Cardiolipin (CL) is an important component of the inner mitochondrial membrane where it constitutes about 20% of the total lipid composition. It is essential for the optimal function of numerous enzymes that are involved in mitochondrial energy metabolism (Wikipedia). Cardiolipin biosynthesis occurs mainly in the mitochondria, but there also exists an alternative synthesis route for CDP-diacylglycerol that takes place in the endoplasmic reticulum. This second route may supplement this pathway. All membrane-localized enzymes are coloured dark green in the image. First, dihydroxyacetone phosphate (or glycerone phosphate) from glycolysis is used by the cytosolic enzyme glycerol-3-phosphate dehydrogenase [NAD(+)] to synthesize sn-glycerol 3-phosphate. Second, the mitochondrial outer membrane enzyme glycerol-3-phosphate acyltransferase esterifies an acyl-group to the sn-1 position of sn-glycerol 3-phosphate to form 1-acyl-sn-glycerol 3-phosphate (lysophosphatidic acid or LPA). Third, the enzyme 1-acyl-sn-glycerol-3-phosphate acyltransferase converts LPA into phosphatidic acid (PA or 1,2-diacyl-sn-glycerol 3-phosphate) by esterifying an acyl-group to the sn-2 position of the glycerol backbone. PA is then transferred to the inner mitochondrial membrane to continue cardiolipin synthesis. Fourth, magnesium-dependent phosphatidate cytidylyltransferase catalyzes the conversion of PA into CDP-diacylglycerol. Fifth, CDP-diacylglycerol--glycerol-3-phosphate 3-phosphatidyltransferase synthesizes phosphatidylglycerophosphate (PGP). Sixth, phosphatidylglycerophosphatase and protein-tyrosine phosphatase dephosphorylates PGP to form phosphatidylglycerol (PG). Last, cardiolipin synthase catalyzes the synthesis of cardiolipin by transferring a phosphatidyl group from a second CDP-diacylglycerol to PG. It requires a divalent metal cation cofactor.

## Reactions among these elements
1. Dihydroxyacetone phosphate + NADH => Glycerol 3-phosphate + NAD; catalyst: Glycerol-3-phosphate dehydrogenase [NAD(+)], cytoplasmic (Gpd1)
2. Anteisotridecanoyl-CoA + Glycerol 3-phosphate => Coenzyme A + LysoPA(a-13:0/0:0); catalyst: Glycerol-3-phosphate acyltransferase
3. LysoPA(a-13:0/0:0) + Anteisoheptadecanoyl-CoA => PA(a-13:0/a-17:0) + Coenzyme A; catalyst: 1-Acyl-sn-glycerol-3-phosphate acyltransferase epsilon
4. Cytidine triphosphate + PA(a-13:0/a-17:0) => Pyrophosphate + CDP-DG(a-13:0/a-17:0); catalyst: Phosphatidate cytidylyltransferase 2
5. CDP-DG(a-13:0/a-17:0) + Glycerol 3-phosphate => PGP(a-13:0/a-17:0) + Cytidine monophosphate; catalyst: CDP-diacylglycerol--glycerol-3-phosphate 3-phosphatidyltransferase, mitochondrial

## Proteins
Glycerol-3-phosphate dehydrogenase [NAD(+)], cytoplasmic (Gpd1, P13707); Glycerol-3-phosphate dehydrogenase [NAD(+)], cytoplasmic (Gpd1, Q5DTS5); 1-Acyl-sn-glycerol-3-phosphate acyltransferase epsilon (Agpat5, Q9D1E8); 1-acyl-sn-glycerol-3-phosphate acyltransferase epsilon (Agpat5, Q8CGN6); Phosphatidate cytidylyltransferase 2 (Cds2, Q99L43); Phosphatidate cytidylyltransferase 2 (Cds2, Q6NSU1); CDP-diacylglycerol--glycerol-3-phosphate 3-phosphatidyltransferase, mitochondrial (Pgs1, Q8BHF7); CDP-diacylglycerol--glycerol-3-phosphate 3-phosphatidyltransferase, mitochondrial (Pgs1, Q8R4R7); Phosphatidylglycerophosphatase and protein-tyrosine phosphatase 1 (Ptpmt1, Q66GT5); Phosphatidylglycerophosphatase and protein-tyrosine phosphatase 1 (Ptpmt1, Q9D622); Glycerol-3-phosphate acyltransferase; Cardiolipin synthase

## Genes in the diagram
Gpam, Crls1

## Metabolites
Anteisoheptadecanoyl-CoA; Anteisotridecanoyl-CoA; CDP-DG(a-13:0/a-17:0); CDP-DG(i-16:0/a-13:0); Coenzyme A; Cytidine monophosphate; Cytidine triphosphate; Dihydroxyacetone phosphate; Glycerol 3-phosphate; Hydrogen Ion; LysoPA(a-13:0/0:0); NAD; NADH; PA(a-13:0/a-17:0); PG(16:0/16:0); PGP(a-13:0/a-17:0); Phosphate; Pyrophosphate; Water

## References
PMID 3027100, PMID 3755721, PMID 3015943, PMID 1721057, PMID 16682971, PMID 16141072